Metabolic pathways - Fusarium verticillioides (part 11 of 11)
KEGG pathway fvr01100
Organism: Fusarium verticillioides (Eukaryotes > Fungi > Ascomycetes > Sordariomycetes)
Projected from a reference pathway through KEGG orthologs, so not all of it need apply to this organism.

[Further reactions]
* Phylloquinone <=> Phylloquinol. Phylloquinone + NADH + H+ <=> Phylloquinol + NAD+ (R03816, EC 1.6.5.2). Catalysed by NAD(P)H dehydrogenase (quinone): FVEG_08603; NAD(P)H dehydrogenase (quinone): FVEG_09479, FVEG_09951.
* Tryparedoxin <=> Tryparedoxin disulfide. 2'-Deoxyribonucleoside diphosphate + Tryparedoxin disulfide + H2O <=> Ribonucleoside diphosphate + Tryparedoxin (R08363, EC 1.17.4.1). Catalysed by ribonucleoside-diphosphate reductase subunit M1: FVEG_04844; ribonucleoside-diphosphate reductase subunit M2: FVEG_07120.
* Protein lysine <=> Protein N6-methyl-L-lysine. Protein lysine + S-Adenosyl-L-methionine <=> Protein N6-methyl-L-lysine + S-Adenosyl-L-homocysteine (R03875, EC 2.1.1.354, 2.1.1.355, 2.1.1.359, 2.1.1.360). Catalysed by [histone H3]-lysine4 N-trimethyltransferase ASH1L: FVEG_02520; [histone H3]-lysine9 N-trimethyltransferase SUV39H: FVEG_08911; [histone H3]-lysine4 N-trimethyltransferase SETD1: FVEG_07811; [histone H3]-lysine79 N-trimethyltransferase: FVEG_16524; [histone H3]-lysine36 N-trimethyltransferase: FVEG_06937.
* Protein N6-methyl-L-lysine <=> Protein N6,N6-dimethyl-L-lysine. S-Adenosyl-L-methionine + Protein N6-methyl-L-lysine <=> S-Adenosyl-L-homocysteine + Protein N6,N6-dimethyl-L-lysine (R04866, EC 2.1.1.354, 2.1.1.355, 2.1.1.359, 2.1.1.360, 2.1.1.362). Catalysed by [histone H3]-lysine4 N-trimethyltransferase ASH1L: FVEG_02520; [histone H3]-lysine9 N-trimethyltransferase SUV39H: FVEG_08911; [histone H3]-lysine4 N-trimethyltransferase SETD1: FVEG_07811; [histone H3]-lysine79 N-trimethyltransferase: FVEG_16524; [histone H4]-N-methyl-L-lysine20 N-methyltransferase: FVEG_05617; [histone H3]-lysine36 N-trimethyltransferase: FVEG_06937.
* Protein N6,N6-dimethyl-L-lysine <=> Protein N6,N6,N6-trimethyl-L-lysine. S-Adenosyl-L-methionine + Protein N6,N6-dimethyl-L-lysine <=> S-Adenosyl-L-homocysteine + Protein N6,N6,N6-trimethyl-L-lysine (R04867, EC 2.1.1.354, 2.1.1.355, 2.1.1.359, 2.1.1.360). Catalysed by [histone H3]-lysine4 N-trimethyltransferase ASH1L: FVEG_02520; [histone H3]-lysine9 N-trimethyltransferase SUV39H: FVEG_08911; [histone H3]-lysine4 N-trimethyltransferase SETD1: FVEG_07811; [histone H3]-lysine79 N-trimethyltransferase: FVEG_16524; [histone H3]-lysine36 N-trimethyltransferase: FVEG_06937.
* 3'-CMP <=> Cytidine. 3'-CMP + H2O <=> Cytidine + Orthophosphate (R02370, EC 3.1.3.6). Catalysed by 5'/3'-nucleotidase: FVEG_12673.
* 3-Hydroxyisovaleryl-CoA <=> 3-Methylcrotonyl-CoA. 3-Hydroxyisovaleryl-CoA <=> 3-Methylcrotonyl-CoA + H2O (R04137, EC 4.2.1.17). Catalysed by enoyl-CoA hydratase: FVEG_05289, FVEG_07774, FVEG_08517, FVEG_11842.
* Globoside <=> alpha-D-Galactosyl-(1->4)-beta-D-galactosyl-(1->4)-beta-D-glucosyl-(1<->1)-ceramide. alpha-D-Galactosyl-(1->4)-beta-D-galactosyl-(1->4)-beta-D-glucosyl-(1<->1)-ceramide + N-Acetyl-D-galactosamine <=> Globoside + H2O (R04184, EC 3.2.1.52). Catalysed by hexosaminidase: FVEG_01414, FVEG_09934, FVEG_11647.
* alpha-D-Galactosyl-(1->4)-beta-D-galactosyl-(1->4)-beta-D-glucosyl-(1<->1)-ceramide <=> Lactosylceramide. alpha-D-Galactosyl-(1->4)-beta-D-galactosyl-(1->4)-beta-D-glucosyl-(1<->1)-ceramide + H2O <=> D-Galactose + Lactosylceramide (R03618, EC 3.2.1.22). Catalysed by alpha-galactosidase: FVEG_00004, FVEG_07518, FVEG_07716, FVEG_09872, FVEG_12289, FVEG_13077.
* (2S,3S)-3-Hydroxy-2-methylbutanoyl-CoA <=> 2-Methylacetoacetyl-CoA. (2S,3S)-3-Hydroxy-2-methylbutanoyl-CoA + NAD+ <=> 2-Methylacetoacetyl-CoA + NADH + H+ (R04203, EC 1.1.1.35). Catalysed by 3-hydroxyacyl-CoA dehydrogenase: FVEG_12628.
* (2S,3S)-3-Hydroxy-2-methylbutanoyl-CoA <=> 2-Methylbut-2-enoyl-CoA. (2S,3S)-3-Hydroxy-2-methylbutanoyl-CoA <=> 2-Methylbut-2-enoyl-CoA + H2O (R04204, EC 4.2.1.17). Catalysed by enoyl-CoA hydratase: FVEG_05289, FVEG_07774, FVEG_08517, FVEG_11842.
* 2-Methylbut-2-enoyl-CoA <=> (S)-2-Methylbutanoyl-CoA. (S)-2-Methylbutanoyl-CoA + Acceptor <=> 2-Methylbut-2-enoyl-CoA + Reduced acceptor (R03172, EC 1.3.8.5, 1.3.8.7). Catalysed by acyl-CoA dehydrogenase: FVEG_04808, FVEG_11645; short-chain 2-methylacyl-CoA dehydrogenase: FVEG_06269.
* 2-Aminoethylphosphonate <=> CMP-2-aminoethylphosphonate. CTP + 2-Aminoethylphosphonate <=> Diphosphate + CMP-2-aminoethylphosphonate (R04247, EC 2.7.7.14). Catalysed by ethanolamine-phosphate cytidylyltransferase: FVEG_11095.
* CMP-2-aminoethylphosphonate <=> Diacylglyceryl-2-aminoethylphosphonate. CMP-2-aminoethylphosphonate + 1,2-Diacyl-sn-glycerol <=> CMP + Diacylglyceryl-2-aminoethylphosphonate (R04920, EC 2.7.8.1). Catalysed by ethanolaminephosphotransferase: FVEG_01955, FVEG_03959.
* trans-3-Hydroxy-L-proline <=> 1-Pyrroline-2-carboxylate. trans-3-Hydroxy-L-proline <=> 1-Pyrroline-2-carboxylate + H2O (R04374, EC 4.2.1.77). Catalysed by trans-L-3-hydroxyproline dehydratase: FVEG_12059.
* O-1-Alk-1-enyl-2-acyl-sn-glycero-3-phosphoethanolamine <=> 1-Alkenyl-2-acylglycerol. O-1-Alk-1-enyl-2-acyl-sn-glycero-3-phosphoethanolamine + H2O <=> 1-Alkenyl-2-acylglycerol + Ethanolamine phosphate (R07381, EC 3.1.4.3). Catalysed by phospholipase C: FVEG_12302.
* O-1-Alk-1-enyl-2-acyl-sn-glycero-3-phosphoethanolamine <=> 1-Alkenyl-2-acylglycerol. O-1-Alk-1-enyl-2-acyl-sn-glycero-3-phosphoethanolamine + CMP <=> 1-Alkenyl-2-acylglycerol + CDP-ethanolamine (R07384, EC 2.7.8.1). Catalysed by ethanolaminephosphotransferase: FVEG_01955, FVEG_03959.
* O-1-Alk-1-enyl-2-acyl-sn-glycero-3-phosphoethanolamine <=> 2-Acyl-1-(1-alkenyl)-sn-glycero-3-phosphate. O-1-Alk-1-enyl-2-acyl-sn-glycero-3-phosphoethanolamine + H2O <=> 2-Acyl-1-(1-alkenyl)-sn-glycero-3-phosphate + Ethanolamine (R07385, EC 3.1.4.4). Catalysed by phospholipase D1/2: FVEG_02633, FVEG_06138, FVEG_07265.
* N-Acetyl-D-galactosaminyl-(N-acetylneuraminyl)-D-galactosyl-D-glucosylceramide <=> GM3. N-Acetyl-D-galactosaminyl-(N-acetylneuraminyl)-D-galactosyl-D-glucosylceramide + H2O <=> GM3 + N-Acetyl-D-galactosamine (R04586, EC 3.2.1.52). Catalysed by hexosaminidase: FVEG_01414, FVEG_09934, FVEG_11647.
* 5-Hydroxyindoleacetaldehyde <=> 5-Hydroxyindoleacetate. 5-Hydroxyindoleacetaldehyde + NAD+ + H2O <=> 5-Hydroxyindoleacetate + H+ + NADH (R04903, EC 1.2.1.3). Catalysed by aldehyde dehydrogenase (NAD+): FVEG_00151, FVEG_00585, FVEG_00853, FVEG_01702, FVEG_04346, FVEG_04396, FVEG_06508, FVEG_07427, FVEG_09411, FVEG_10377, FVEG_11973, FVEG_13243.
* 5-Hydroxykynurenamine <=> 4,6-Dihydroxyquinoline. 5-Hydroxykynurenamine + H2O + Oxygen <=> 4,6-Dihydroxyquinoline + Ammonia + Hydrogen peroxide + H2O (R04908, EC 1.4.3.4). Catalysed by monoamine oxidase: FVEG_00169, FVEG_01667, FVEG_06242, FVEG_08362, FVEG_11008.
* 5-Hydroxykynurenamine <=> 5-Hydroxykynurenine. 5-Hydroxykynurenamine + CO2 <=> 5-Hydroxykynurenine (R04909, EC 4.1.1.28). Catalysed by aromatic-L-amino-acid/L-tryptophan decarboxylase: FVEG_04215, FVEG_12988.
* Se-Methyl-L-selenocysteine <=> Methaneselenol. Se-Methyl-L-selenocysteine + H2O <=> Pyruvate + Ammonia + Methaneselenol (R09366, EC 4.4.1.1). Catalysed by cystathionine gamma-lyase: FVEG_01304.
* L-Selenocysteine <=> L-Selenocystathionine. O-Phosphorylhomoserine + L-Selenocysteine <=> L-Selenocystathionine + Orthophosphate (R04944, EC 2.5.1.48). Catalysed by cystathionine gamma-synthase: FVEG_00960, FVEG_05093.
* L-Selenocystathionine <=> Selenohomocysteine. L-Selenocystathionine + H2O <=> Selenohomocysteine + Ammonia + Pyruvate (R04941, EC 4.4.1.13). Catalysed by cysteine-S-conjugate beta-lyase: FVEG_07318.
* Selenohomocysteine <=> L-Selenomethionine. Selenohomocysteine + 5-Methyltetrahydropteroyltri-L-glutamate <=> L-Selenomethionine + Tetrahydropteroyltri-L-glutamate (R09365, EC 2.1.1.14). Catalysed by 5-methyltetrahydropteroyltriglutamate--homocysteine methyltransferase: FVEG_11500.
* L-Selenomethionine <=> Methaneselenol. L-Selenomethionine + H2O <=> Methaneselenol + Ammonia + 2-Oxobutanoate (R04770, EC 4.4.1.1). Catalysed by cystathionine gamma-lyase: FVEG_01304.
* L-Selenomethionine <=> Selenomethionyl-tRNA(Met). ATP + L-Selenomethionine + tRNA(Met) <=> AMP + Diphosphate + Selenomethionyl-tRNA(Met) (R04773, EC 6.1.1.10). Catalysed by methionyl-tRNA synthetase: FVEG_02055, FVEG_04524.
* L-Selenocysteine <=> L-Selenocystathionine. O-Succinyl-L-homoserine + L-Selenocysteine <=> L-Selenocystathionine + Succinate (R04946, EC 2.5.1.48). Catalysed by cystathionine gamma-synthase: FVEG_00960, FVEG_05093.
* D-Urobilinogen <=> Bilirubin beta-diglucuronide. Bilirubin beta-diglucuronide + 2 H2O + 3 Reduced acceptor <=> D-Urobilinogen + 2 D-Glucuronate + 3 Acceptor (R04979, EC 3.2.1.31). Catalysed by beta-glucuronidase: FVEG_04304.
* GA2 <=> Lactosylceramide. GA2 + H2O <=> Lactosylceramide + N-Acetyl-D-galactosamine (R03492, EC 3.2.1.52). Catalysed by hexosaminidase: FVEG_01414, FVEG_09934, FVEG_11647.
* Guanosine 3'-phosphate <=> Guanosine. Guanosine 3'-phosphate + H2O <=> Guanosine + Orthophosphate (R02148, EC 3.1.3.6). Catalysed by 5'/3'-nucleotidase: FVEG_12673.
* trans-3-Chloroacrylic acid <=> trans-3-Chloroallyl aldehyde. trans-3-Chloroallyl aldehyde + H2O <=> trans-3-Chloroacrylic acid + 2 H+ (R05237, EC 1.2.1.3). Catalysed by aldehyde dehydrogenase (NAD+): FVEG_00151, FVEG_00585, FVEG_00853, FVEG_01702, FVEG_04346, FVEG_04396, FVEG_06508, FVEG_07427, FVEG_09411, FVEG_10377, FVEG_11973, FVEG_13243.
* trans-3-Chloroallyl aldehyde <=> trans-3-Chloro-2-propene-1-ol. trans-3-Chloro-2-propene-1-ol + NAD+ <=> trans-3-Chloroallyl aldehyde + NADH + H+ (R05233, EC 1.1.1.1). Catalysed by S-(hydroxymethyl)glutathione dehydrogenase / alcohol dehydrogenase: FVEG_02930; alcohol dehydrogenase, propanol-preferring: FVEG_01593, FVEG_03343, FVEG_03423, FVEG_04343, FVEG_07491, FVEG_08625, FVEG_09983, FVEG_11531, FVEG_11999, FVEG_12455, FVEG_13244, FVEG_15740.
* cis-3-Chloroacrylic acid <=> cis-3-Chloroallyl aldehyde. cis-3-Chloroallyl aldehyde + H2O <=> cis-3-Chloroacrylic acid + 2 H+ (R05238, EC 1.2.1.3). Catalysed by aldehyde dehydrogenase (NAD+): FVEG_00151, FVEG_00585, FVEG_00853, FVEG_01702, FVEG_04346, FVEG_04396, FVEG_06508, FVEG_07427, FVEG_09411, FVEG_10377, FVEG_11973, FVEG_13243.
* cis-3-Chloroallyl aldehyde <=> cis-3-Chloro-2-propene-1-ol. cis-3-Chloro-2-propene-1-ol + NAD+ <=> cis-3-Chloroallyl aldehyde + NADH + H+ (R05234, EC 1.1.1.1). Catalysed by S-(hydroxymethyl)glutathione dehydrogenase / alcohol dehydrogenase: FVEG_02930; alcohol dehydrogenase, propanol-preferring: FVEG_01593, FVEG_03343, FVEG_03423, FVEG_04343, FVEG_07491, FVEG_08625, FVEG_09983, FVEG_11531, FVEG_11999, FVEG_12455, FVEG_13244, FVEG_15740.
* Chloroacetic acid <=> Chloroacetaldehyde. Chloroacetaldehyde + NAD+ + H2O <=> Chloroacetic acid + NADH + H+ (R05286, EC 1.2.1.3). Catalysed by aldehyde dehydrogenase (NAD+): FVEG_00151, FVEG_00585, FVEG_00853, FVEG_01702, FVEG_04346, FVEG_04396, FVEG_06508, FVEG_07427, FVEG_09411, FVEG_10377, FVEG_11973, FVEG_13243.
* 1-Phosphatidyl-1D-myo-inositol 3,5-bisphosphate <=> 1-Phosphatidyl-1D-myo-inositol 3-phosphate. ATP + 1-Phosphatidyl-1D-myo-inositol 3-phosphate <=> ADP + 1-Phosphatidyl-1D-myo-inositol 3,5-bisphosphate (R05802, EC 2.7.1.150). Catalysed by 1-phosphatidylinositol-3-phosphate 5-kinase: FVEG_00347.
* L-Allothreonine <=> Glycine. L-Allothreonine <=> Glycine + Acetaldehyde (R06171, EC 4.1.2.48). Catalysed by threonine aldolase: FVEG_04256, FVEG_06864, FVEG_10108.
* D-Arabitol <=> D-Ribulose. D-Arabitol + NAD+ <=> D-Ribulose + NADH + H+ (R07134, EC 1.1.1.250). Catalysed by D-arabinitol 2-dehydrogenase: FVEG_02183.
* D-Sorbitol <=> L-Sorbose. D-Sorbitol + NADP+ <=> L-Sorbose + NADPH + H+ (R07346, EC 1.1.1.289). Catalysed by sorbose reductase: FVEG_02746, FVEG_03510, FVEG_04737, FVEG_10438, FVEG_13843.
* 1-(1-Alkenyl)-sn-glycero-3-phosphoethanolamine <=> O-1-Alk-1-enyl-2-acyl-sn-glycero-3-phosphoethanolamine. O-1-Alk-1-enyl-2-acyl-sn-glycero-3-phosphoethanolamine + H2O <=> 1-(1-Alkenyl)-sn-glycero-3-phosphoethanolamine + Carboxylate (R07379, EC 3.1.1.4). Catalysed by TAG lipase / steryl ester hydrolase / phospholipase A2 / LPA acyltransferase: FVEG_12734; cytosolic phospholipase A2: FVEG_07273, FVEG_16317.
* Phosphatidylinositol-3,4,5-trisphosphate <=> 1-Phosphatidyl-1D-myo-inositol 3,4-bisphosphate. Phosphatidylinositol-3,4,5-trisphosphate + H2O <=> 1-Phosphatidyl-1D-myo-inositol 3,4-bisphosphate + Orthophosphate (R09827, EC 3.1.3.36). Catalysed by inositol polyphosphate 5-phosphatase INPP5B/F: FVEG_07551; synaptojanin: FVEG_01372.
* 1D-chiro-Inositol <=> 1-Keto-D-chiro-inositol. 1D-chiro-Inositol + NAD+ <=> 1-Keto-D-chiro-inositol + NADH + H+ (R09951, EC 1.1.1.369). Catalysed by myo-inositol 2-dehydrogenase / D-chiro-inositol 1-dehydrogenase: FVEG_01604, FVEG_02080, FVEG_10989.
* Linamarin <=> Acetone cyanohydrin. Linamarin + H2O <=> Acetone cyanohydrin + beta-D-Glucose (R10040, EC 3.2.1.21). Catalysed by beta-glucosidase: FVEG_03441, FVEG_05304, FVEG_12275; beta-glucosidase: FVEG_00118, FVEG_00180, FVEG_00412, FVEG_03574, FVEG_03642, FVEG_05521, FVEG_06728, FVEG_07762, FVEG_08365, FVEG_08890, FVEG_09248, FVEG_10024, FVEG_10788, FVEG_11749, FVEG_13055, FVEG_13391, FVEG_14865, FVEG_14974, FVEG_16453, FVEG_17204.
* Nitroalkane <=> Nitrite. Nitroalkane + H2O + Oxygen <=> Aldehyde + Nitrite + Hydrogen peroxide (R10388, EC 1.7.3.1). Catalysed by nitroalkane oxidase: FVEG_05969.
* Nitroalkane <=> Nitrite. Nitroalkane + H2O + Oxygen <=> Ketone + Nitrite + Hydrogen peroxide (R10389, EC 1.7.3.1). Catalysed by nitroalkane oxidase: FVEG_05969.
* Propan-2-ol <=> Acetone. Propan-2-ol + NAD+ <=> Acetone + NADH + H+ (R10703, EC 1.1.1.-). Catalysed by alcohol dehydrogenase: FVEG_11893.
* 2-Aminoethylphosphonate <=> (2-Amino-1-hydroxyethyl)phosphonate. 2-Aminoethylphosphonate + 2-Oxoglutarate + Oxygen <=> (2-Amino-1-hydroxyethyl)phosphonate + Succinate + CO2 (R10724, EC 1.14.11.46). Catalysed by 2-aminoethylphosphonate dioxygenase: FVEG_07745.
* (2-Amino-1-hydroxyethyl)phosphonate <=> Glycine. (2-Amino-1-hydroxyethyl)phosphonate + Oxygen <=> Glycine + Orthophosphate (R10722, EC 1.13.11.78). Catalysed by 2-amino-1-hydroxyethylphosphonate dioxygenase (glycine-forming): FVEG_07744.
* L-Rhamnose <=> L-Rhamnono-1,4-lactone. L-Rhamnose + NADP+ <=> L-Rhamnono-1,4-lactone + NADPH + H+ (R10788, EC 1.1.1.377, 1.1.1.378). Catalysed by L-rhamnose 1-dehydrogenase: FVEG_02597.
* Very-long-chain (3R)-3-hydroxyacyl-CoA <=> Very-long-chain 3-oxoacyl-CoA. Very-long-chain (3R)-3-hydroxyacyl-CoA + NADP+ <=> Very-long-chain 3-oxoacyl-CoA + NADPH + H+ (R10826, EC 1.1.1.330). Catalysed by 17beta-estradiol 17-dehydrogenase / very-long-chain 3-oxoacyl-CoA reductase: FVEG_06814, FVEG_11977.
* Very-long-chain (3R)-3-hydroxyacyl-CoA <=> Very-long-chain trans-2,3-dehydroacyl-CoA. Very-long-chain (3R)-3-hydroxyacyl-CoA <=> Very-long-chain trans-2,3-dehydroacyl-CoA + H2O (R10827, EC 4.2.1.134). Catalysed by very-long-chain (3R)-3-hydroxyacyl-CoA dehydratase: FVEG_03595, FVEG_05273.
* L-Allothreonine <=> L-2-Amino-3-oxobutanoic acid. L-Allothreonine + NADP+ <=> L-2-Amino-3-oxobutanoic acid + NADPH + H+ (R10851, EC 1.1.1.381). Catalysed by 3-hydroxy acid dehydrogenase / malonic semialdehyde reductase: FVEG_08806, FVEG_10451.
* 1-Phosphatidyl-1D-myo-inositol 3,5-bisphosphate <=> 1-Phosphatidyl-1D-myo-inositol 5-phosphate. 1-Phosphatidyl-1D-myo-inositol 3,5-bisphosphate + H2O <=> 1-Phosphatidyl-1D-myo-inositol 5-phosphate + Orthophosphate (R10928, EC 3.1.3.95). Catalysed by myotubularin-related protein 6/7/8: FVEG_07095.
* (S)-2-Aminobutanoate <=> 2-Oxobutanoate. (S)-2-Aminobutanoate + 2-Oxoglutarate <=> 2-Oxobutanoate + L-Glutamate (R10991, EC 2.6.1.42). Catalysed by branched-chain amino acid aminotransferase: FVEG_00090, FVEG_04061, FVEG_05974, FVEG_10560, FVEG_11096.
* (S)-2-Aminobutanoate <=> gamma-L-Glutamyl-L-2-aminobutyrate. ATP + L-Glutamate + (S)-2-Aminobutanoate <=> ADP + Orthophosphate + gamma-L-Glutamyl-L-2-aminobutyrate (R10993, EC 6.3.2.2). Catalysed by glutamate---cysteine ligase catalytic subunit: FVEG_02789; glutamate---cysteine ligase regulatory subunit: FVEG_02759.
* gamma-L-Glutamyl-L-2-aminobutyrate <=> Ophthalmate. ATP + gamma-L-Glutamyl-L-2-aminobutyrate + Glycine <=> ADP + Orthophosphate + Ophthalmate (R10994, EC 6.3.2.3). Catalysed by glutathione synthase: FVEG_05312.
* L-Rhamnose <=> L-Rhamnono-1,4-lactone. L-Rhamnose + NAD+ <=> L-Rhamnono-1,4-lactone + NADH + H+ (R10995, EC 1.1.1.378). Catalysed by L-rhamnose 1-dehydrogenase: FVEG_02597.
* Isomaltose <=> D-Glucose. Isomaltose + H2O <=> alpha-D-Glucose + D-Glucose (R01718, EC 3.2.1.10). Catalysed by oligo-1,6-glucosidase: FVEG_03279, FVEG_04358, FVEG_06588, FVEG_10013, FVEG_14011.
* 1-Phosphatidyl-1D-myo-inositol 3,5-bisphosphate <=> 1-Phosphatidyl-1D-myo-inositol 3-phosphate. 1-Phosphatidyl-1D-myo-inositol 3,5-bisphosphate + H2O <=> 1-Phosphatidyl-1D-myo-inositol 3-phosphate + Orthophosphate (R12124, EC 3.1.3.-). Catalysed by phosphatidylinositol 3,5-bisphosphate 5-phosphatase: FVEG_10474.
* Polyprenol <=> Dolichol. Dolichol + NADP+ <=> Polyprenol + NADPH + H+ (R12299, EC 1.3.1.94). Catalysed by 3-oxo-5-alpha-steroid 4-dehydrogenase 3 / polyprenol reductase: FVEG_05346.
* Dolichal <=> ditrans,polycis-Polyprenal. Dolichal + NADP+ <=> ditrans,polycis-Polyprenal + NADPH + H+ (R13444, EC 1.3.1.94). Catalysed by 3-oxo-5-alpha-steroid 4-dehydrogenase 3 / polyprenol reductase: FVEG_05346.
* C22972 <=> C22966 + Hexadecanoic acid. C22972 + H2O <=> C22966 + Hexadecanoic acid (R12687, EC 3.-.-.-). Catalysed by GPI inositol-deacylase: FVEG_07321.
* C22966 <=> C22967. C22966 + H2O <=> C22967 + Unsaturated fatty acid (R13395, EC 3.1.1.-). Catalysed by post-GPI attachment to proteins factor 3: FVEG_01265.
* Daidzin <=> Daidzein. Daidzin + H2O <=> Daidzein + beta-D-Glucose (R13051, EC 3.2.1.21). Catalysed by beta-glucosidase: FVEG_00118, FVEG_00180, FVEG_00412, FVEG_03574, FVEG_03642, FVEG_05521, FVEG_06728, FVEG_07762, FVEG_08365, FVEG_08890, FVEG_09248, FVEG_10024, FVEG_10788, FVEG_11749, FVEG_13055, FVEG_13391, FVEG_14865, FVEG_14974, FVEG_16453, FVEG_17204.
* beta-D-Fructose 2,6-bisphosphate <=> D-Fructose 6-phosphate. ATP + D-Fructose 6-phosphate <=> ADP + beta-D-Fructose 2,6-bisphosphate (R13202, EC 2.7.1.105). Catalysed by 6-phosphofructo-2-kinase: FVEG_09527.
* (GlcN)1 (Man)4 (EtN)1 (P)1 (protein)1 (Cer)1 (Ino-P)1 <=> (GlcN)1 (Man)5 (EtN)1 (P)1 (protein)1 (Cer)1 (Ino-P)1. GDP-D-mannose + G13356 <=> GDP + G13357 (R13393, EC 2.4.1.-). Catalysed by alpha1,3-mannosyltransferase: FVEG_14771.
* Acyl-[acyl-carrier protein] + Malonyl-[acyl-carrier protein] <=> 3-Oxoacyl-[acyl-carrier protein] + CO2 + Acyl-carrier protein (R02768, EC 2.3.1.179). Catalysed by 3-oxoacyl-[acyl-carrier-protein] synthase II: FVEG_15621.

[Other genes on the map]
* FVEG_06221: cytochrome b-c1 complex subunit Rieske, mitochondrial [K00411; EC 7.1.1.8]
* FVEG_01019: cytochrome c1, heme protein, mitochondrial [K00413]
* FVEG_00552: ubiquinol-cytochrome c reductase core subunit 2 [K00415]
* FVEG_04039: hypothetical protein [K00416]
* FVEG_03024: ubiquinol-cytochrome c reductase subunit 7 [K00417]
* FVEG_03036: cytochrome b-c1 complex subunit 8 [K00418]
* FVEG_01322: ubiquinol-cytochrome c reductase subunit 9 [K00419]
* FVEG_06148: acyl-CoA desaturase [K00507; EC 1.14.19.1]
* FVEG_02350: H+-transporting ATPase [K01535; EC 7.1.2.1]
* FVEG_09502: plasma membrane ATPase [K01535; EC 7.1.2.1]
* FVEG_00890: hypothetical protein [K01549]
* FVEG_00828: ATP synthase subunit 4, mitochondrial [K02127]
* FVEG_01210: ATP synthase subunit alpha, mitochondrial [K02132]
* FVEG_11352: ATP synthase subunit beta, mitochondrial [K02133; EC 7.1.2.2]
* FVEG_05469: ATP synthase subunit delta, mitochondrial [K02134]
* FVEG_00757: F-type H+-transporting ATPase subunit epsilon [K02135]
* FVEG_05112: F-type H+-transporting ATPase subunit gamma [K02136]
* FVEG_00747: ATP synthase F1, delta subunit [K02137]
* FVEG_02245: ATP synthase subunit D, mitochondrial [K02138]
* FVEG_09087: F-type H+-transporting ATPase subunit F [K02139]
* FVEG_00540: F-type H+-transporting ATPase subunit G [K02140]
* FVEG_00930: F-type H+-transporting ATPase subunit H [K02141]
* FVEG_03980: F-type H+-transporting ATPase subunit J [K02142]
* FVEG_06236: hypothetical protein [K02143]
* FVEG_01277: V-type H+-transporting ATPase 54 kDa subunit [K02144]
* FVEG_02279: V-type proton ATPase subunit E [K02150]
* FVEG_04142: V-type proton ATPase subunit F [K02151]
* FVEG_09288: V-type ATPase, G subunit [K02152]
* FVEG_07309: V-type H+-transporting ATPase subunit H [K02153]
* FVEG_02259: V-type proton ATPase proteolipid subunit 2 [K02155]
* FVEG_02776: V-type proton ATPase proteolipid subunit [K02155]
* FVEG_07059: V-type H+-transporting ATPase 16kDa proteolipid subunit [K02155]
* FVEG_11520: cytochrome c oxidase assembly protein subunit 11 [K02258]
* FVEG_01014: cytochrome c oxidase assembly protein subunit 17 [K02260]
* FVEG_11349: cytochrome c oxidase polypeptide 5, mitochondrial [K02263]
* FVEG_07914: cytochrome c oxidase subunit 6, mitochondrial [K02264]
* FVEG_08989: cytochrome c oxidase subunit 5b [K02265]
* FVEG_02487: cytochrome c oxidase subunit 6a [K02266]
* FVEG_04937: cytochrome c oxidase subunit 6b [K02267]
* FVEG_02593: cytochrome c oxidase subunit 7 [K02269]
* FVEG_09751: elongator complex protein 1 [K02272]
* FVEG_02066: glucosamine-6-phosphate deaminase [K02564; EC 3.5.99.6]
* FVEG_05777: glucosamine-6-phosphate isomerase [K02564; EC 3.5.99.6]
* FVEG_02376: hypothetical protein [K03372; EC 2.3.1.-]
* FVEG_04219: V-type H+-transporting ATPase 21kDa proteolipid subunit [K03661]
* FVEG_05317: NADH dehydrogenase [K03885; EC 1.6.5.9]
* FVEG_09091: NADH dehydrogenase [K03885; EC 1.6.5.9]
* FVEG_10316: NADH dehydrogenase [K03885; EC 1.6.5.9]
* FVEG_09088: NADH dehydrogenase (ubiquinone) Fe-S protein 4 [K03937]
* FVEG_07342: NADH dehydrogenase (ubiquinone) Fe-S protein 5 [K03938]
* FVEG_14032: NADH dehydrogenase (ubiquinone) Fe-S protein 6 [K03939]
* FVEG_02252: NADH-ubiquinone oxidoreductase 10.5 kDa subunit [K03946]
* FVEG_07304: hypothetical protein [K03949]
* FVEG_08261: NADH-ubiquinone oxidoreductase 14.8 kDa subunit [K03950]
* FVEG_04096: NADH-ubiquinone oxidoreductase 20.8 kDa subunit [K03952]
* FVEG_12156: NADH-ubiquinone oxidoreductase 40 kDa subunit, mitochondrial [K03953]
* FVEG_07197: NADH dehydrogenase (ubiquinone) 1 alpha/beta subcomplex 1 [K03955]
* FVEG_06930: hypothetical protein [K03959]
* FVEG_11178: NADH dehydrogenase (ubiquinone) 1 beta subcomplex 7 [K03963]
* FVEG_05884: NADH dehydrogenase (ubiquinone) 1 beta subcomplex 8 [K03964]
* FVEG_05101: NADH dehydrogenase (ubiquinone) 1 beta subcomplex 9 [K03965]
* FVEG_12154: glycosylphosphatidylinositol transamidase [K05289]
* FVEG_04184: hypothetical protein [K05290]
* FVEG_12757: hypothetical protein [K05291]
* FVEG_07225: phosphatidylinositol glycan, class T [K05292]
* FVEG_00497: phosphatidylinositol glycan, class U [K05293]
* FVEG_05131: mannan polymerase complexes MNN9 subunit [K05529; EC 2.4.1.232]
* FVEG_14053: mannan polymerase II complex MNN10 subunit [K05531; EC 2.4.1.-]
* FVEG_11250: hypothetical protein [K05532; EC 2.4.1.-]
* FVEG_10469: mannan polymerase II complex ANP1 subunit [K05533; EC 2.4.1.-]
* FVEG_10937: hypothetical protein [K05535; EC 2.4.1.-]
* FVEG_11557: cytochrome c [K08738]
* FVEG_05830: omega-6 fatty acid desaturase (delta-12 desaturase) [K10256; EC 1.14.19.6, 1.14.19.22]
* FVEG_07184: NADH dehydrogenase [K11353]
* FVEG_11318: hypothetical protein [K19029; EC 2.7.1.105, 3.1.3.46]
* FVEG_07935: elongator complex protein 2 [K19030; EC 2.7.1.105, 3.1.3.46]
* FVEG_08407: hypothetical protein [K19200]
* FVEG_09058: isopenicillin-N N-acyltransferase [K19200]
* FVEG_08658: hypothetical protein [K21830; EC 3.1.3.75]
* FVEG_05973: trehalose 6-phosphate synthase [K22337]
* FVEG_12065: omega-6 fatty acid desaturase (delta-12 desaturase) [K22993; EC 1.14.19.6, 1.14.19.-]
* FVEG_03777: hypothetical protein [K25162]
* FVEG_15527: hypothetical protein [K27881]

[Modules complete in this genome]
* Valine/isoleucine biosynthesis, pyruvate => valine / 2-oxobutanoate => isoleucine (M00019)
* Serine biosynthesis, glycerate-3P => serine (M00020)
* Shikimate pathway, phosphoenolpyruvate + erythrose-4P => chorismate (M00022)
* Tryptophan biosynthesis, chorismate => tryptophan (M00023)
* Phenylalanine biosynthesis, chorismate => phenylpyruvate => phenylalanine (M00024)
* Tyrosine biosynthesis, chorismate => HPP => tyrosine (M00025)
* GABA (gamma-Aminobutyrate) shunt (M00027)
* C10-C20 isoprenoid biosynthesis, non-plant eukaryotes (M00367)
* Histidine biosynthesis, PRPP => histidine (M00026)
* Lysine biosynthesis, AAA pathway, 2-oxoglutarate => 2-aminoadipate => lysine (M00030)
* Methionine degradation (M00035)
* Ubiquinone biosynthesis, eukaryotes, 4-hydroxybenzoate + polyprenyl-PP => ubiquinone (M00128)
* De novo purine biosynthesis, PRPP + glutamine => IMP (M00048)
* Adenine ribonucleotide biosynthesis, IMP => ADP,ATP (M00049)
* Guanine ribonucleotide biosynthesis, IMP => GDP,GTP (M00050)
* Pyrimidine ribonucleotide biosynthesis, UMP => UDP/UTP,CDP/CTP (M00052)
* Polyamine biosynthesis, arginine => ornithine => putrescine (M00134)
* Formaldehyde assimilation, xylulose monophosphate pathway (M00344)
* Deoxyribonucleotide biosynthesis, ADP/GDP/CDP/UDP => dATP/dGTP/dCTP/dUTP (M00053)
* Methionine salvage pathway (M00034)
* Leucine degradation, leucine => acetoacetate + acetyl-CoA (M00036)
* beta-Oxidation, acyl-CoA synthesis (M00086)
* C1-unit interconversion, eukaryotes (M00141)
* N-glycan precursor biosynthesis (M00055)
* Cysteine biosynthesis, homocysteine + serine => cysteine (M00338)
* Tryptophan metabolism, tryptophan => kynurenine => 2-aminomuconate (M00038)
* Tyrosine degradation, tyrosine => homogentisate (M00044)
* NADH dehydrogenase (ubiquinone) Fe-S protein/flavoprotein complex, mitochondria (M00143)
* Succinate dehydrogenase (ubiquinone) (M00148)
* Citrate cycle, first carbon oxidation, oxaloacetate => 2-oxoglutarate (M00010)
* Citrate cycle, second carbon oxidation, 2-oxoglutarate => oxaloacetate (M00011)
* Glyoxylate cycle (M00012)
* Glycolysis, core module involving three-carbon compounds (M00002)
* Gluconeogenesis, oxaloacetate => fructose-6P (M00003)
* Pentose phosphate pathway (Pentose phosphate cycle) (M00004)
* PRPP biosynthesis, ribose-5P => PRPP (M00005)
* Lysine biosynthesis, 2-oxoglutarate => 2-oxoadipate (M00433)
* Pentose phosphate pathway, oxidative phase, glucose-6P => ribulose-5P (M00006)
* Glycolysis (Embden-Meyerhof pathway), glucose => pyruvate (M00001)
* Glutathione biosynthesis, glutamate => glutathione (M00118)
* Fatty acid elongation in endoplasmic reticulum (M00415)
* Pentose phosphate pathway, non-oxidative phase, fructose-6P => ribose-5P (M00007)
* Citrate cycle (TCA cycle, Krebs cycle) (M00009)
* Ergocalciferol biosynthesis, FPP => ergosterol/ergocalciferol (M00102)
* Malonate semialdehyde pathway, propanoyl-CoA => acetyl-CoA (M00013)
* Proline biosynthesis, glutamate => proline (M00015)
* Methionine biosynthesis, aspartate => homoserine => methionine (M00017)
* Threonine biosynthesis, aspartate => homoserine => threonine (M00018)
* Biotin biosynthesis, pimeloyl-ACP/CoA => biotin (M00123)
* C5 isoprenoid biosynthesis, mevalonate pathway (M00095)
* Lycopene biosynthesis, geranylgeranyl-PP => lycopene (M00097)
* Acylglycerol degradation (M00098)
* Sphingosine biosynthesis (M00099)
* Sphingosine degradation (M00100)
* Assimilatory sulfate reduction, sulfate => H2S (M00176)
* UDP-Glc biosynthesis, Glc => UDP-Glc (M00549)
* Glycine cleavage system (M00621)
* Galacturonate degradation, fungi, galacturonate => glycerol (M00630)
* Galactose degradation, Leloir pathway, galactose => alpha-D-glucose-1P (M00632)
* Assimilatory nitrate reduction, nitrate => ammonia (M00531)
* UDP-Gal biosynthesis, Gal => UDP-Gal (M00554)
* N-glycosylation by oligosaccharyltransferase (M00072)
* N-glycan precursor trimming (M00073)
* Isoleucine biosynthesis, threonine => 2-oxobutanoate => isoleucine (M00570)
* Leucine biosynthesis, 2-oxoisovalerate => 2-oxoisocaproate (M00432)
* Pectin degradation (M00081)
* Fatty acid biosynthesis, initiation (M00082)
* Fatty acid biosynthesis, elongation (M00083)
* Pyruvate oxidation, pyruvate => acetyl-CoA (M00307)
* beta-Oxidation (M00087)
* Triacylglycerol biosynthesis (M00089)
* Phosphatidylcholine (PC) biosynthesis, PE => PC (M00091)
* Phosphatidylethanolamine (PE) biosynthesis, ethanolamine => PE (M00092)
* Phosphatidylethanolamine (PE) biosynthesis, PA => PS => PE (M00093)
* Ceramide biosynthesis (M00094)
* Heme biosynthesis, animals and fungi, glycine => heme (M00868)
* Arginine biosynthesis, ornithine => arginine (M00844)
* Glycogen degradation, glycogen => glucose-6P (M00855)
* Glycogen biosynthesis, glucose-1P => glycogen/starch (M00854)
* Lipoic acid biosynthesis, eukaryotes, octanoyl-ACP => dihydrolipoyl-H (M00882)
* UDP-GlcNAc biosynthesis, eukaryotes, Fru-6P => UDP-GlcNAc (M00892)
* Pyrimidine deoxyribonucleotide biosynthesis, UDP => dTTP (M00938)
* Pantothenate biosynthesis, 2-oxoisovalerate/spermine => pantothenate (M00913)
* NAD biosynthesis, tryptophan => quinolinate => NAD (M00912)
* Pyridoxal phosphate biosynthesis, R5P + glyceraldehyde-3P + glutamine => pyridoxal-P (M00916)
* Thiamine biosynthesis, pyridoxal-5P => TMP/thiamine/TPP (M00898)
* Ergothioneine biosynthesis, fungi, histidine => ergothioneine (M01061)
* Ferricrocin biosynthesis, ornithine => ferricrocin (M01070)
* UDP-GlcA/GalA biosynthesis, UDP-Glc => UDP-GlcA => UDP-GalA (M00999)
* UDP-Galf biosynthesis, UDP-Glc => UDP-Galf (M01004)
* GDP-Man biosynthesis, Man => GDP-Man (M01015)
* GDP-Man biosynthesis, Fru-6P => GDP-Man (M01000)
* Neurosporaxanthin biosynthesis, fungi, lycopene => neurosporaxanthin (M01042)

[Related pathways]
* Glycolysis / Gluconeogenesis; Citrate cycle (TCA cycle); Pentose phosphate pathway; Pentose and glucuronate interconversions; Fructose and mannose metabolism; Galactose metabolism; Ascorbate and aldarate metabolism; Fatty acid biosynthesis; Fatty acid elongation; Fatty acid degradation; Cutin, suberine and wax biosynthesis; Steroid biosynthesis; Ubiquinone and other terpenoid-quinone biosynthesis; Oxidative phosphorylation; Arginine biosynthesis; Purine metabolism; Caffeine metabolism; Pyrimidine metabolism; Alanine, aspartate and glutamate metabolism; Aflatoxin biosynthesis; Glycine, serine and threonine metabolism; Monobactam biosynthesis; Cysteine and methionine metabolism; Valine, leucine and isoleucine degradation; Valine, leucine and isoleucine biosynthesis; Lysine biosynthesis; Lysine degradation; Penicillin and cephalosporin biosynthesis; Arginine and proline metabolism; Carbapenem biosynthesis; Histidine metabolism; Tyrosine metabolism; Phenylalanine metabolism; Tryptophan metabolism; Phenylalanine, tyrosine and tryptophan biosynthesis; Staurosporine biosynthesis; beta-Alanine metabolism; Taurine and hypotaurine metabolism; Phosphonate and phosphinate metabolism; Selenocompound metabolism; Cyanoamino acid metabolism; D-Amino acid metabolism; Glutathione metabolism; Starch and sucrose metabolism; N-Glycan biosynthesis; Other glycan degradation; Various types of N-glycan biosynthesis; Other types of O-glycan biosynthesis; Mannose type O-glycan biosynthesis; Amino sugar and nucleotide sugar metabolism; Glycosaminoglycan degradation; Biosynthesis of various nucleotide sugars; Glycerolipid metabolism; Inositol phosphate metabolism; Glycosylphosphatidylinositol (GPI)-anchor biosynthesis; Glycerophospholipid metabolism; Ether lipid metabolism; Arachidonic acid metabolism; Linoleic acid metabolism; alpha-Linolenic acid metabolism; Sphingolipid metabolism; Glycosphingolipid biosynthesis - globo and isoglobo series; Glycosphingolipid biosynthesis - ganglio series; Pyruvate metabolism; Glyoxylate and dicarboxylate metabolism; Propanoate metabolism; Butanoate metabolism; C5-Branched dibasic acid metabolism; One carbon pool by folate; Methane metabolism; Carbon fixation by Calvin cycle; Thiamine metabolism; Riboflavin metabolism; Vitamin B6 metabolism; Nicotinate and nicotinamide metabolism; Pantothenate and CoA biosynthesis; Biotin metabolism; Lipoic acid metabolism; Folate biosynthesis; Atrazine degradation; Porphyrin metabolism; Terpenoid backbone biosynthesis; Diterpenoid biosynthesis; Carotenoid biosynthesis; Sesquiterpenoid and triterpenoid biosynthesis; Nitrogen metabolism; Sulfur metabolism; Biosynthesis of various plant secondary metabolites; Biosynthesis of unsaturated fatty acids
